Pathway: Flagellar assembly - Escherichia coli O83:H1 NRG 857C (AIEC)
KEGG pathway eln02040
Organism: Escherichia coli O83:H1 NRG 857C (AIEC) (Prokaryotes > Bacteria > Enterobacteria > Escherichia)
Genes are placed on KEGG's reference pathway by orthology. The organism may not use every step.
Class: Cellular Processes > Cell motility

Genes
- fliE (NRG857_09680): flagellar hook-basal body protein FliE [K02408]
- fliF (NRG857_09685): flagellar MS-ring protein [K02409]
- fliG (NRG857_09690): flagellar motor switch protein G [K02410]
- fliH (NRG857_09695): flagellar assembly protein H [K02411]
- fliI (NRG857_09700): flagellum-specific ATP synthase [K02412; EC 7.4.2.8]
- fliJ (NRG857_09705): flagellar biosynthesis chaperone [K02413]
- NRG857_09710: flagellar hook-length control protein [K02414]
- fliL (NRG857_09715): flagellar basal body-associated protein FliL [K02415]
- fliM (NRG857_09720): flagellar motor switch protein FliM [K02416]
- fliN (NRG857_09725): flagellar motor switch protein FliN [K02417]
- NRG857_09730: flagellar biosynthesis protein FliO [K02418]
- fliP (NRG857_09735): flagellar biosynthesis protein FliP [K02419]
- fliQ (NRG857_09740): flagellar biosynthesis protein FliQ [K02420]
- fliR (NRG857_09745): flagellar biosynthesis protein FliR [K02421]
- NRG857_09410: hypothetical protein [K03516]
- NRG857_01250: flagellar system protein [K02400]
- flhA (NRG857_09415): flagellar biosynthesis protein FlhA [K02400]
- flhB (NRG857_09420): flagellar biosynthesis protein FlhB [K02401]
- flgA (NRG857_05170): flagellar basal body P-ring biosynthesis protein FlgA [K02386]
- flgB (NRG857_05175): flagellar basal body rod protein FlgB [K02387]
- flgC (NRG857_05180): flagellar basal body rod protein FlgC [K02388]
- flgD (NRG857_05185): flagellar basal body rod modification protein [K02389]
- flgE (NRG857_05190): flagellar hook protein FlgE [K02390]
- flgF (NRG857_05195): flagellar basal body rod protein FlgF [K02391]
- flgG (NRG857_05200): flagellar basal body rod protein FlgG [K02392]
- flgH (NRG857_05205): flagellar basal body L-ring protein [K02393]
- flgI (NRG857_05210): flagellar basal body P-ring protein [K02394]
- flgJ (NRG857_05215): flagellar rod assembly protein/muramidase FlgJ [K02395]
- flgK (NRG857_05220): flagellar hook-associated protein FlgK [K02396]
- flgL (NRG857_05225): flagellar hook-associated protein FlgL [K02397]
- NRG857_09605: flagellin [K02406]
- fliD (NRG857_09610): flagellar capping protein [K02407]
- fliS (NRG857_09615): flagellar protein FliS [K02422]
- NRG857_09620: flagellar biosynthesis protein FliT [K02423]
- NRG857_09470: flagellar motor protein MotA [K02556]
- NRG857_01255: hypothetical protein [K02557]
- motB (NRG857_09465): flagellar motor protein MotB [K02557]
- NRG857_05165: anti-sigma28 factor FlgM [K02398]
- NRG857_05160: export chaperone for FlgK and FlgL [K02399]
- NRG857_09590: cystine transporter subunit [K02424]
- NRG857_09595: flagella biosynthesis protein FliZ [K02425]
- NRG857_15275: RNA polymerase sigma factor RpoD [K03086]
- NRG857_09480: transcriptional activator FlhD [K02403]
- NRG857_09475: transcriptional activator FlhC [K02402]
- NRG857_15880: RNA polymerase factor sigma-54 [K03092]
- fliA (NRG857_09600): flagellar biosynthesis sigma factor [K02405]
